Brucella melitensis 16M SEED model (ModelSEED/ProjectNotebooks), a genome-scale metabolic model of Brucella melitensis: subsystems with one or two reactions

1. ATP:acetate phosphotransferase, EC 2.7.2.1
   ATP + Acetate + H+ <-> ADP + Acetylphosphate  (cytosol)
   Genes: peg.2940
2. Ethanol:NAD+ oxidoreductase, EC 1.1.1.1
   NAD + Ethanol <-> NADH + H+ + Acetaldehyde  (cytosol)
   Genes: peg.2613
Subsystem: Fermentations: Mixed acid

1. L-Threonine acetaldehyde-lyase, EC 4.1.2.5
   L-Threonine <-> Glycine + Acetaldehyde  (cytosol)
   Genes: peg.2100
Subsystem: Threonine degradation

1. 2,5-dioxopentanoate:NADP+ 5-oxidoreductase, EC 1.2.1.26
   H2O + NADP + 2,5-Dioxopentanoate <-> NADPH + 2-Oxoglutarate + 2 H+  (cytosol)
   Genes: peg.2284
Subsystem: L-Arabinose utilization

1. ATP:glycerone phosphotransferase, EC 2.7.1.29
   ATP + Glycerone <-> ADP + Glycerone-phosphate  (cytosol)
   Genes: (peg.395 and peg.396 and peg.397) or peg.398
Subsystem: Dihydroxyacetone kinases

1. UDP-N-acetylmuramoyl-L-alanyl-D-glutamate:meso-2,6-, EC 6.3.2.13
   ATP + meso-2,6-Diaminopimelate + UDP-N-acetylmuramoyl-L-alanyl-D-glutamate -> ADP + Phosphate + H+ + UDP-N-acetylmuramoyl-L-alanyl-D-gamma-glutamyl-meso-2-6-diaminopimelate  (cytosol)
   Genes: peg.573
Subsystem: Methicillin resistance in Staphylococci

1. D-Xylose ketol-isomerase, EC 5.3.1.5
   Xylose <-> D-Lyxulose  (cytosol)
   Genes: peg.1386
Subsystem: Xylose utilization

1. Acetate:CoA ligase (AMP-forming), EC 6.2.1.1
   ATP + CoA + Acetate + H+ <-> PPi + AMP + Acetyl-CoA  (cytosol)
   Genes: peg.238 or peg.306
Subsystem: Protein Acetylation and Deacetylation in Bacteria

1. myo-Inositol 1-phosphate phosphahydrolase, EC 3.1.3.25
   H2O + Inositol 1-phosphate -> Phosphate + H+ + L-Inositol  (cytosol)
   Genes: peg.2628 or peg.325
Subsystem: Di-Inositol-Phosphate biosynthesis

1. Propanoate:CoA ligase (AMP-forming), EC 6.2.1.1
   PPi + Propinol adenylate -> ATP + H+ + Propionate  (cytosol)
   Genes: peg.238 or peg.306
2. Propinol adenylate:CoA ligase (AMP-forming), EC 6.2.1.1
   CoA + Propinol adenylate -> AMP + Propionyl-CoA  (cytosol)
   Genes: peg.238 or peg.306
Subsystem: Methylcitrate cycle

1. glycine:lipoylprotein oxidoreductase (decarboxylating and, EC 1.4.4.2
   Glycine + H+ + Lipoylprotein -> CO2 + S-Aminomethyldihydrolipoylprotein  (cytosol)
   Genes: peg.2621
2. S-aminomethyldihydrolipoylprotein:(6S)-tetrahydrofolate, EC 2.1.2.10
   Tetrahydrofolate + S-Aminomethyldihydrolipoylprotein -> NH3 + 5-10-Methylenetetrahydrofolate + Dihydrolipolprotein  (cytosol)
   Genes: peg.2619 and peg.2620
Subsystem: Glycine cleavage system

1. Superoxide:superoxide oxidoreductase, EC 1.15.1.1
   2 O2- -> O2 + H2O2  (cytosol)
   Genes: peg.1366
2. hydrogen-peroxide:hydrogen-peroxide oxidoreductase, EC 1.11.1.6
   2 H2O2 -> 2 H2O + O2  (cytosol)
   Genes: peg.2953
Subsystem: Protection from Reactive Oxygen Species

1. D-Xylulose 5-phosphate D-glyceraldehyde-3-phosphate-lyase, EC 4.1.2.9
   Phosphate + H+ + D-Xylulose5-phosphate -> H2O + Glyceraldehyde3-phosphate + Acetylphosphate  (cytosol)
   Genes: peg.2941
2. D-Fructose-6-phosphate D-erythrose-4-phosphate-lyase, EC 4.1.2.9
   Phosphate + H+ + D-fructose-6-phosphate <-> H2O + Acetylphosphate + D-Erythrose4-phosphate  (cytosol)
   Genes: peg.2941
Subsystem: Fermentations: Lactate

1. 5-Dehydro-4-deoxy-D-glucarate tartronate-semialdehyde-lyase, EC 4.1.2.20
   5-Dehydro-4-deoxy-D-glucarate <-> Pyruvate + Tartronate semialdehyde  (cytosol)
   Genes: peg.1119
2. ATP:(R)-glycerate 3-phosphotransferase, EC 2.7.1.31
   ATP + Glycerate <-> ADP + 3-Phosphoglycerate  (cytosol)
   Genes: peg.1569
Subsystem: D-galactarate, D-glucarate and D-glycerate catabolism

1. ATP:D-fructose 6-phosphotransferase, EC 2.7.1.1
   ATP + D-Fructose <-> ADP + D-fructose-6-phosphate  (cytosol)
   Genes: peg.1832 or peg.1882
Subsystem: Sucrose utilization

1. Sedoheptulose 1,7-bisphosphate D-glyceraldehyde-3-phosphate-lyase, EC 4.1.2.13
   Sedoheptulose 1,7-bisphosphate <-> Glycerone-phosphate + D-Erythrose4-phosphate  (cytosol)
   Genes: peg.2483
Subsystem: Calvin-Benson cycle

1. 4-Hydroxy-2-oxoglutarate glyoxylate-lyase, EC 4.1.3.16
   4-Hydroxy-2-oxoglutarate <-> Pyruvate + Glyoxalate  (cytosol)
   Genes: peg.2068
2. L-Malate glyoxylate-lyase (CoA-acetylating), EC 2.3.3.9
   H2O + Acetyl-CoA + Glyoxalate -> CoA + H+ + L-Malate  (cytosol)
   Genes: peg.379
Subsystem: Glyoxylate bypass

1. rxn04674, EC 2.1.1.-
   S-Adenosyl-L-methionine + Demethylphylloquinone -> S-Adenosyl-homocysteine + H+ + Vitamin K1  (cytosol)
   Genes: peg.2292
Subsystem: Menaquinone and Phylloquinone Biosynthesis

1. (S)-Lactate:ferricytochrome-c 2-oxidoreductase, EC 1.1.2.3
   2 Cytochrome c3+ + L-Lactate <-> Pyruvate + 2 H+ + 2 Cytochrome c2+  (cytosol)
   Genes: peg.2437
Subsystem: Respiratory dehydrogenases 1

1. L-Glutamate:tRNA(Glu) ligase (AMP-forming), EC 6.1.1.17
   ATP + L-Glutamate + H+ + tRNA-Glu -> PPi + AMP + L-Glutamyl-tRNA-Glu  (cytosol)
   Genes: peg.836
Subsystem: Glu-tRNA(Gln) transamidation

1. Chorismate pyruvatemutase, EC 5.4.99.5
   Chorismate -> Prephenate  (cytosol)
   Genes: peg.226
Subsystem: Chorismate Synthesis

1. GTP 7,8-8,9-dihydrolase, EC 3.5.4.16
   H2O + GTP -> Formate + H+ + 7,8-Dihydroneopterin 3'-triphosphate  (cytosol)
   Genes: peg.909
Subsystem: tRNA modification Archaea Henri

1. 2,3-dihydro-2,3-dihydroxybenzoate:NAD+ oxidoreductase, EC 1.3.1.28
   NAD + 2,3-Dihydro-2,3-dihydroxybenzoate_C7H7O4 <-> NADH + H+ + 2,3-Dihydroxybenzoate  (cytosol)
   Genes: peg.2139
Subsystem: Siderophore enterobactin biosynthesis and ferric enterbactin transport

1. (R)-2-Methyl-3-oxopropanoyl-CoA CoA-carbonylmutase, EC 5.4.99.2
   (R)-2-Methyl-3-oxopropanoyl-CoA_C25H36N7O19P3S <-> Succinyl-CoA  (cytosol)
   Genes: peg.798
2. Propanoyl-CoA:carbon-dioxide ligase (ADP-forming), EC 6.4.1.3
   ATP + Propionyl-CoA + H2CO3 -> ADP + Phosphate + H+ + (S)-2-Methyl-3-oxopropanoyl-CoA_C25H36N7O19P3S  (cytosol)
   Genes: peg.799 or peg.800
Subsystem: Propionyl-CoA to Succinyl-CoA Module

1. L-Alanine racemase, EC 5.1.1.1
   L-Alanine <-> D-Alanine  (cytosol)
   Genes: peg.2434
2. L-Valine:2-oxoglutarate aminotransferase, EC 2.6.1.6
   2-Oxoglutarate + L-Valine <-> L-Glutamate + 3-Methyl-2-oxobutanoate  (cytosol)
   Genes: peg.2672 and peg.2673
Subsystem: Alanine biosynthesis

1. Undecaprenyl-diphosphate phosphohydrolase, EC 3.6.1.27
   H2O + Bactoprenyl diphosphate -> Phosphate + H+ + Undecaprenylphosphate  (cytosol)
   Genes: peg.2317
Subsystem: Teichoic and lipoteichoic acids biosynthesis

1. ATP:D-ribose 5-phosphotransferase, EC 2.7.1.15
   ATP + D-Ribose <-> ADP + ribose-5-phosphate  (cytosol)
   Genes: peg.2148
2. D-Ribose-5-phosphate ketol-isomerase, EC 5.3.1.6
   ribose-5-phosphate <-> D-Ribulose5-phosphate  (cytosol)
   Genes: peg.2484 or peg.973
Subsystem: D-ribose utilization

1. Dimethylallyl-diphosphate:isopentenyl-diphosphate, EC 2.5.1.1
   Isopentenyldiphosphate + DMAPP -> PPi + Geranyldiphosphate  (cytosol)
   Genes: peg.1531 or peg.270
2. Geranyl-diphosphate:isopentenyl-diphosphate geranyltrans-transferase, EC 2.5.1.1
   Isopentenyldiphosphate + Geranyldiphosphate -> PPi + Farnesyldiphosphate  (cytosol)
   Genes: peg.1531 or peg.270
Subsystem: Carotenoids

1. ATP:N-acyl-D-mannosamine 6-phosphotransferase, EC 2.7.1.60
   ATP + N-Acetyl-D-mannosamine <-> ADP + N-Acetylmannosamine 6-phosphate  (cytosol)
   Genes: peg.2917
Subsystem: CMP-N-acetylneuraminate Biosynthesis

1. dUTP nucleotidohydrolase, EC 3.6.1.19
   H2O + dUTP -> PPi + dUMP  (cytosol)
   Genes: peg.357 or peg.919
Subsystem: Nudix proteins (nucleoside triphosphate hydrolases)

1. 10-Formyltetrahydrofolate amidohydrolase, EC 3.5.1.10
   H2O + 10-Formyltetrahydrofolate -> Formate + H+ + Tetrahydrofolate  (cytosol)
   Genes: peg.2447
2. 5-Formyltetrahydrofolate cyclo-ligase (ADP-forming), EC 6.3.3.2
   ATP + 5-Formyltetrahydrofolate -> ADP + Phosphate + 5-10-Methenyltetrahydrofolate  (cytosol)
   Genes: peg.314
Subsystem: One-carbon metabolism by tetrahydropterines

1. ATP:acetate phosphotransferase, EC 2.7.2.1
   ATP + H+ + Propionate <-> ADP + Propionyl phosphate  (cytosol)
   Genes: peg.2940
Subsystem: Threonine anaerobic catabolism gene cluster

1. UDPglucose 4-epimerase, EC 5.1.3.2
   UDP-glucose <-> UDP-galactose  (cytosol)
   Genes: peg.1236 or peg.2500 or peg.2790 or peg.2892 or peg.920
Subsystem: N-linked Glycosylation in Bacteria

1. dTDP-4-dehydro-6-deoxy-D-glucose 3,5-epimerase, EC 5.1.3.13
   dTDP-4-oxo-6-deoxy-D-glucose <-> dTDP-4-oxo-L-rhamnose  (cytosol)
   Genes: peg.2890
Subsystem: dTDP-rhamnose synthesis

1. Prephenate hydro-lyase (decarboxylating), EC 4.2.1.51
   H+ + Prephenate -> H2O + CO2 + Phenylpyruvate  (cytosol)
   Genes: peg.1904
Subsystem: Phenylalanine synthesis

1. L-Glutamate:L-cysteine gamma-ligase (ADP-forming), EC 6.3.2.2
   ATP + L-Glutamate + L-Cysteine -> ADP + Phosphate + H+ + gamma-Glutamylcysteine  (cytosol)
   Genes: peg.2588
2. gamma-L-Glutamyl-L-cysteine:glycine ligase (ADP-forming), EC 6.3.2.3
   ATP + Glycine + gamma-Glutamylcysteine -> ADP + Phosphate + GSH + H+  (cytosol)
   Genes: peg.1995
Subsystem: Glutathione synthesis

1. Glycerol:NAD+ oxidoreductase, EC 1.1.1.1
   NAD + Glycerol <-> NADH + H+ + D-Glyceraldehyde  (cytosol)
   Genes: peg.2613
2. D-Glyceraldehyde:NAD+ oxidoreductase, EC 1.2.1.3
   H2O + NAD + D-Glyceraldehyde <-> NADH + 2 H+ + Glycerate  (cytosol)
   Genes: peg.1746 or peg.2301
Subsystem: Glycerolipid and Glycerophospholipid Metabolism in Bacteria

1. 5,10-Methenyltetrahydrofolate 5-hydrolase(decyclizing), EC 3.5.4.9
   H2O + 5-10-Methenyltetrahydrofolate <-> H+ + 10-Formyltetrahydrofolate  (cytosol)
   Genes: peg.2570
Subsystem: Serine-glyoxylate cycle

1. Uracil hydro-lyase (adding D-ribose 5-phosphate), EC 4.2.1.70
   Uracil + ribose-5-phosphate <-> H2O + Pseudouridine 5'-phosphate  (cytosol)
   Genes: (peg.1962 and peg.2325) or (peg.3099 and peg.376 and peg.982)
Subsystem: tRNA processing

1. Succinate:(acceptor) oxidoreductase, EC 1.3.99.1
   FAD + Succinate <-> Fumarate + FADH2  (cytosol)
   Genes: peg.159 and peg.160 and peg.161 and peg.162
Subsystem: Succinate dehydrogenase

1. 6-Phospho-D-glucono-1,5-lactone lactonohydrolase, EC 3.1.1.31
   H2O + 6-phospho-D-glucono-1-5-lactone <-> H+ + 6-Phospho-D-gluconate  (cytosol)
   Genes: peg.2572
Subsystem: Entner-Doudoroff Pathway

1. Ferrocytochrome-c:oxygen oxidoreductase, EC 1.9.3.1
   O2 + 4 H+ + 4 Cytochrome c2+ <-> 2 H2O + 4 Cytochrome c3+  (cytosol)
   Genes: peg.1461 or (peg.1464 and peg.1465) or (peg.1563 and peg.1564 and peg.1565 and peg.3217) or peg.2382
Subsystem: Terminal cytochrome C oxidases

1. Deoxyribokinase, EC 2.7.1.15
   ADP + deoxyribose-5-phosphate <-> ATP + Thyminose  (cytosol)
   Genes: peg.2148
Subsystem: Deoxyribose and Deoxynucleoside Catabolism

1. Urea amidohydrolase, EC 3.5.1.5
   H2O + 2 H+ + Urea -> CO2 + 2 NH3  (cytosol)
   Genes: (peg.1651 and peg.1652 and peg.1653) or peg.646 or (peg.647 and peg.648)
Subsystem: Transport of Nickel and Cobalt

1. Isocitrate glyoxylate-lyase, EC 4.1.3.1
   Isocitrate <-> Succinate + Glyoxalate  (cytosol)
   Genes: peg.408
Subsystem: Glyoxylate Synthesis